# Oxidative phosphorylation - Lactococcus lactis subsp. cremoris MG1363
KEGG pathway llm00190
Organism: Lactococcus lactis subsp. cremoris MG1363 (Prokaryotes > Bacteria > Bacilli > Lactococcus)
Genes are placed on KEGG's reference pathway by orthology. The organism may not use every step.
Class: Metabolism > Energy metabolism

[Genes]
- noxB (llmg_1734): NADH dehydrogenase [K03885; EC 1.6.5.9]
- noxA (llmg_1735): NADH dehydrogenase [K03885; EC 1.6.5.9]
- cydA (llmg_1864): cytochrome bd-I ubiquinol oxidase subunit I [K00425; EC 7.1.1.7]
- cydB (llmg_1863): cytochrome d ubiquinol oxidase, subunit II [K00426; EC 7.1.1.7]
- atpA (llmg_1948): ATP synthase alpha chain [K02111; EC 7.1.2.2, 7.2.2.1]
- atpD (llmg_1946): ATP synthase F1, beta subunit [K02112; EC 7.1.2.2, 7.2.2.1]
- atpG (llmg_1947): ATP synthase F1, gamma subunit [K02115]
- atpH (llmg_1949): ATP synthase F1, delta subunit [K02113]
- atpC (llmg_1945): ATP synthase epsilon chain (ATP synthase F1 sector epsilon subunit) [K02114]
- atpB (llmg_1951): ATP synthase F0, A subunit [K02108]
- atpF (llmg_1950): ATP synthase F0, B subunit [K02109]
- atpE (llmg_1952): ATP synthase F0, C subunit [K02110]
- llmg_0573: conserved hypothetical protein [K01507; EC 3.6.1.1]
- ppa (llmg_1996): inorganic pyrophosphatase [K15986; EC 3.6.1.1]

[Modules complete in this genome]
- F-type ATPase, prokaryotes and chloroplasts (M00157)
